One subsystem of AGORA2 Escherichia coli KTE48, a genome-scale metabolic model of Escherichia coli KTE48, version 2.01: 11 reactions and 22 genes.

reaction | equation | compartment | EC | gene rule | PMID
Alanyl Aminopeptidase (Cys-Gly) | L-cysteinylglycine + Water → L-cysteine + Glycine | cytosol | 3.4.11.1, 3.4.11.2, 3.4.11.23, 3.4.13.-, 3.4.13.18 | (WP_001018194.1 or A1S5_RS18355) or A1S5_RS19770 or A1S5_RS14395 or A1S5_RS17895 or A1S5_RS14915 or (WP_000133582.1 or A1S5_RS06370) or (A1S5_RS19535 or A1S5_RS14915) | -
Gamma-Glutamylcysteine Synthetase | ATP + L-cysteine + L-glutamate → ADP + gamma-L-Glutamyl-L-cysteine + proton + hydrogenphosphate | cytosol | 6.3.2.2 | WP_000611800.1 or A1S5_RS05710 or WP_001130622.1 | -
Glutathione Synthetase | ATP + gamma-L-Glutamyl-L-cysteine + Glycine → ADP + Reduced glutathione + proton + hydrogenphosphate | cytosol | 6.3.2.3 | A1S5_RS04350 | -
Glutathione: 15-HPETE oxidoreductase | 15(S)-HPETE(1-) + 2 Reduced glutathione ⇌ Oxidized glutathione + Water + (15S)-15-Hydroxy-5,8,11-cis-13-trans-eicosatetraenoate | cytosol | - | WP_001154183.1 or A1S5_RS10480 | -
glutathione disulfide reductase | 2 Reduced glutathione + Nicotinamide adenine dinucleotide phosphate ⇌ Oxidized glutathione + proton + Nicotinamide adenine dinucleotide phosphate - reduced | cytosol | 1.8.1.7 | A1S5_RS01535 or WP_000160808.1 | -
Glutathione Peroxidase | 2 Reduced glutathione + Hydrogen peroxide → Oxidized glutathione + 2 Water | cytosol | 1.11.1.9 | (A1S5_RS10480 or WP_001154183.1) or (A1S5_RS10480 or WP_001154183.1) | -
5-Oxoproline Amidohydrolase (ATP-Hydrolysing) (Ir) | 5-oxoprolinate + ATP + 2 Water → ADP + L-glutamate + proton + hydrogenphosphate | cytosol | 3.5.2.9 | WP_000105559.1 or A1S5_RS04395 | -
(5-Glutamyl)-peptide:amino-acid 5-glutamyltransferase | L-3-Cyanoalanine + L-glutamate + proton ⇌ gamma-Glutamyl-beta-cyanoalanine + Water | cytosol | 2.3.2.2 | WP_000595084.1 or A1S5_RS01790 | -
(5-Glutamyl)-peptide:amino-acid 5-glutamyltransferase | L-3-Cyanoalanine + L-glutamate + 2 proton → gamma-Glutamyl-3-aminopropiononitrile + Carbon dioxide + Water | cytosol | 2.3.2.2 | A1S5_RS01790 or WP_000595084.1 | -
Gamma-glutamyltransferase | L-cysteinylglycine + L-glutamate → Reduced glutathione + Water | cytosol | 2.3.2.2 | A1S5_RS01790 or WP_000595084.1 | -
trypanothione:hydroperoxide oxidoreductase | N1,N8-Bis(glutathionyl)spermidine + Hydroperoxide ⇌ Water + ROH + Trypanothione disulfide | cytosol | - | WP_001068682.1 | -

Genes: WP_000595084.1, A1S5_RS01790, WP_001018194.1, A1S5_RS18355, A1S5_RS19770, A1S5_RS14395, A1S5_RS17895, A1S5_RS14915, WP_000133582.1, A1S5_RS06370, A1S5_RS19535, WP_000611800.1, A1S5_RS05710, WP_001130622.1, WP_001154183.1, A1S5_RS10480, A1S5_RS01535, WP_000160808.1, A1S5_RS04350, WP_000105559.1, A1S5_RS04395, WP_001068682.1

Subsystem: Glutathione metabolism